Nitrogen cycle - Pseudoalteromonas translucida TAC125
KEGG pathway pha01310
Organism: Pseudoalteromonas translucida TAC125 (Prokaryotes > Bacteria > other Gammaproteobacteria > Pseudoalteromonas)
Derived from the reference map by orthology, which does not show that the pathway is active here.
Class: Pathway map

This map is essentially the same as map00910 Nitrogen metabolism, but an emphasis here is how chemical compounds are transformed as a biogeochemical cycle and how different microorganisms are involved in specific transformation processes represented by KEGG module M numbers. They include: nitrogen fixation of converting atmospheric nitrogen to ammonia by diazotrophs, such as Rhizobium and Klebsiella, nitrification or oxidation of ammonia to nitrite and nitrate by denitrifying bacteria, such as Nitrosospira, denitrification or reduction of nitrate ultimately to molecular nitrogen by denitrifying bacteria, such as Pseudomonas, dissimilatory nitrate reduction from nitrate to ammonia by many bacteria including Enterobacteria, and annamox or anaerobic ammonium oxidation for conversion of nitrite and ammonium ion directly to molecular nitrogen by certain Planctomycetota. In the nitrogen cycle, eukaryotes are involved only in the energy-consuming assimilatory nitrate reduction. More details of organism groups responsible for each transformation step can be viewed from Taxonomy mapping.

Reactions
Nitrite => Nitric oxide. Nitric oxide + H2O + Ferricytochrome c <=> Nitrite + Ferrocytochrome c + H+ (R00783, EC 1.7.2.1). Catalysed by nitrite reductase (NO-forming): PSHAa1477.
Nitrite => Nitric oxide. Nitric oxide + H2O + Oxidized azurin <=> Nitrite + Reduced azurin + H+ (R00785, EC 1.7.2.1). Catalysed by nitrite reductase (NO-forming): PSHAa1477.
Nitric oxide => Nitrous oxide. 2 Nitric oxide + 2 Ferrocytochrome c + 2 H+ <=> Nitrous oxide + 2 Ferricytochrome c + H2O (R00294, EC 1.7.2.5). Catalysed by nitric oxide reductase subunit B: nor (PSHAa2417).
